A KEGG organism pathway
Organism: Streptomyces sp. Mg1 (Prokaryotes > Bacteria > Actinomycetota > Streptomyces)
Projected from a reference pathway through KEGG orthologs, so not all of it need apply to this organism.

Reaction sequence 1:
1. Sulfate => Adenylyl sulfate. ATP + Sulfate <=> Diphosphate + Adenylyl sulfate (R00529, EC 2.7.7.4). Catalysed by sulfate adenylyltransferase subunit 1: M444_26765; sulfate adenylyltransferase subunit 2: M444_26770.
2. Adenylyl sulfate => 3'-Phosphoadenylyl sulfate. ATP + Adenylyl sulfate <=> ADP + 3'-Phosphoadenylyl sulfate (R00509, EC 2.7.1.25). Catalysed by adenylylsulfate kinase: M444_26775.
3. 3'-Phosphoadenylyl sulfate => Sulfite. Thioredoxin + 3'-Phosphoadenylyl sulfate <=> Thioredoxin disulfide + Sulfite + Adenosine 3',5'-bisphosphate (R02021, EC 1.8.4.8). Catalysed by phosphoadenosine phosphosulfate reductase: M444_26780.
4. Sulfite => Hydrogen sulfide. Hydrogen sulfide + 3 NADP+ + 3 H2O <=> Sulfite + 3 NADPH + 3 H+ (R00858, EC 1.8.1.2). Catalysed by sulfite reductase (NADPH) flavoprotein alpha-component: M444_28785. Alternatively: Hydrogen sulfide + 6 Oxidized ferredoxin + 3 H2O <=> Sulfite + 6 Reduced ferredoxin + 6 H+ (R00859, EC 1.8.7.1). Catalysed by sulfite reductase (ferredoxin): M444_26790.

Further reactions:
* Hydrogen sulfide => L-Cysteine. O-Acetyl-L-serine + Hydrogen sulfide <=> L-Cysteine + Acetate (R00897, EC 2.5.1.47). Catalysed by cysteine synthase: M444_06355, M444_37675, M444_37790.

Other genes on the map:
* M444_15685: DoxX family protein [K16937; EC 1.8.5.2]
* M444_21110: membrane protein [K16937; EC 1.8.5.2]

The pathway described above: Sulfur cycle - Streptomyces sp. Mg1
KEGG pathway strm01320
Class: Pathway map

Sulfur is one of the six most common chemical elements CHNOPS that constitute living organisms. This map shows a biogeochemical cycle of sulfur compounds and how different microorganisms are responsible for chemical transformations under different environments including atmospheric, hydrospheric and lithospheric environments. Details of chemical reactions and responsible enzymes are shown in map00920 for Sulfur metabolism. Here chemical transformations are represented by KEGG modules, including sulfur reduction from elemental sulfur to hydrogen sulfide by sulfur-reducing bacteria and archaea, sulfide oxidation from hydrogen sulfide to elemental sulfur by sulfur-oxidizing phototrophs, sulfur oxidataion from thiosulfate to sulfate by sulfur-oxidizing chemotrophs, dissimilatory sulfate reduction by sulfate-reducing bacteria and archaea, and assimilatory sulfate reduction by both prokaryotes and eukaryotes excluding animals.

Modules complete in this genome:
* Cysteine biosynthesis, serine => cysteine (M00021)
* Assimilatory sulfate reduction, sulfate => H2S (M00176)
